Carbon fixation pathways in prokaryotes - Glutamicibacter sp. M10
KEGG pathway glm00720
Organism: Glutamicibacter sp. M10 (Prokaryotes > Bacteria > Actinomycetota > Glutamicibacter)
Derived from the reference map by orthology, which does not show that the pathway is active here.
Only part of this genome's gene assignments is listed here.
Class: Metabolism > Energy metabolism

[Reactions]
Succinate <=> Fumarate. Quinone + Succinate <=> Hydroquinone + Fumarate (R02164, EC 1.3.5.1). Catalysed by succinate dehydrogenase flavoprotein subunit: N6V40_10760; succinate dehydrogenase iron-sulfur subunit: N6V40_16210; succinate dehydrogenase cytochrome b subunit: sdhC (N6V40_16195).
Fumarate <=> (S)-Malate. (S)-Malate <=> Fumarate + H2O (R01082, EC 4.2.1.2). Catalysed by fumarate hydratase, class I: N6V40_06850.
Acetoacetyl-CoA => Acetyl-CoA. 2 Acetyl-CoA <=> CoA + Acetoacetyl-CoA (R00238, EC 2.3.1.9). Catalysed by acetyl-CoA C-acetyltransferase: N6V40_05265.
Succinate => Succinyl-CoA. ATP + Succinate + CoA <=> ADP + Orthophosphate + Succinyl-CoA (R00405, EC 6.2.1.5). Catalysed by succinyl-CoA synthetase alpha subunit: sucD (N6V40_16850); succinyl-CoA synthetase beta subunit: sucC (N6V40_16855).
Isocitrate => cis-Aconitate. Isocitrate <=> cis-Aconitate + H2O (R01900, EC 4.2.1.3). Catalysed by aconitate hydratase A / 2-methylisocitrate dehydratase: acnA (N6V40_09665).
cis-Aconitate => Citrate. Citrate <=> cis-Aconitate + H2O (R01325, EC 4.2.1.3). Catalysed by aconitate hydratase A / 2-methylisocitrate dehydratase: acnA.
Acetate => Acetyl-CoA. ATP + Acetate + CoA <=> AMP + Diphosphate + Acetyl-CoA (R00235, EC 6.2.1.1). Catalysed by acetyl-CoA synthetase: N6V40_12585.
